Glycine, serine and threonine metabolism in Lactiplantibacillus plantarum
Subsystem of Lactobacillus plantarum strain Nizo2264 (Tjmoutinho/Lactobacillus), a genome-scale metabolic model of Lactiplantibacillus plantarum. It holds 21 reactions and 28 genes.
The model file names no subsystems; reactions are grouped by the subsystem or pathway that their identifiers have in BiGG, VMH, KEGG or MetaCyc, so a group may be only a fragment of its pathway.

1. ATP:L-aspartate 4-phosphotransferase (rxn00337_c), EC 2.7.2.4
   ATP + L-Aspartate <=> ADP + 4-Phospho-L-aspartate  (cytosol)
   Genes: (1590_._238_._peg_._2411 or 1590_._238_._peg_._796) or 1590_._238_._peg_._2495

2. L-Aspartate-4-semialdehyde:NADP+ oxidoreductase (phosphorylating) (rxn01643_c), EC 1.2.1.11
   NADPH + H+ + 4-Phospho-L-aspartate => NADP + Phosphate + L-Aspartate4-semialdehyde  (cytosol)
   Genes: 1590_._238_._peg_._2076 or 1590_._238_._peg_._2076

3. L-Homoserine:NAD+ oxidoreductase (rxn01301_c), EC 1.1.1.3
   NAD + L-Homoserine <=> NADH + H+ + L-Aspartate4-semialdehyde  (cytosol)
   Genes: (1590_._238_._peg_._2047 or 1590_._238_._peg_._568) or (1590_._238_._peg_._2047 or 1590_._238_._peg_._568)

4. L-Homoserine:NADP+ oxidoreductase (rxn01302_c), EC 1.1.1.3
   NADP + L-Homoserine <=> NADPH + H+ + L-Aspartate4-semialdehyde  (cytosol)
   Genes: (1590_._238_._peg_._2047 or 1590_._238_._peg_._568) or (1590_._238_._peg_._2047 or 1590_._238_._peg_._568)

5. ATP:(R)-glycerate 3-phosphotransferase (rxn01102_c), EC 2.7.1.31
   ATP + Glycerate <=> ADP + H+ + 3-Phosphoglycerate  (cytosol)
   Genes: 1590_._238_._peg_._1954

6. 3-Phospho-D-glycerate:NAD+ 2-oxidoreductase (rxn01101_c), EC 1.1.1.95
   NAD + 3-Phosphoglycerate <=> NADH + H+ + 3-Phosphonooxypyruvate  (cytosol)
   Genes: 1590_._238_._peg_._2245 or 1590_._238_._peg_._2736

7. 3-Phosphoserine:2-oxoglutarate aminotransferase (rxn02914_c), EC 2.6.1.52
   2-Oxoglutarate + phosphoserine <=> L-Glutamate + 3-Phosphonooxypyruvate  (cytosol)
   Genes: 1590_._238_._peg_._2737

8. D-Glycerate:NADP+ 2-oxidoreductase (rxn01013_c), EC 1.1.1.79, 1.1.1.81
   NADP + Glycerate <=> NADPH + H+ + Hydroxypyruvate  (cytosol)
   Genes: 1590_._238_._peg_._2954 or 1590_._238_._peg_._2954

9. D-Glycerate:NAD+ 2-oxidoreductase (rxn01011_c), EC 1.1.1.26, 1.1.1.29, 1.1.1.81
   NAD + Glycerate <=> NADH + H+ + Hydroxypyruvate  (cytosol)
   Genes: 1590_._238_._peg_._2954 or 1590_._238_._peg_._2954 or 1590_._238_._peg_._2954

10. ATP:L-homoserine O-phosphotransferase (rxn01300_c), EC 2.7.1.39
   ATP + L-Homoserine <=> ADP + H+ + O-Phospho-L-homoserine  (cytosol)
   Genes: 1590_._238_._peg_._569

11. O-phospho-L-homoserine phosphate-lyase (adding water;L-threonine-forming) (rxn01069_c), EC 4.2.3.1, 4.2.99.2
   H2O + O-Phospho-L-homoserine => Phosphate + L-Threonine  (cytosol)
   Genes: 1590_._238_._peg_._2218

12. L-Arginine:glycine amidinotransferase (rxn00404_c), EC 2.1.4.1
   Glycine + L-Arginine <=> Ornithine + Glycocyamine  (cytosol)
   Genes: 1590_._238_._peg_._1498

13. rxn12191 (rxn12191_c), EC 1.1.1.-, 1.1.1.1
   NADP + Choline <=> NADPH + H+ + Betaine aldehyde  (cytosol)
   Genes: 1590_._238_._peg_._1046 or 1590_._238_._peg_._1414 or 1590_._238_._peg_._1788 or 1590_._238_._peg_._2661 or 1590_._238_._peg_._824

14. choline dehydrogenase (rxn10770_c), EC 1.1.1.1
   NAD + Choline <=> NADH + H+ + Betaine aldehyde  (cytosol)
   Genes: 1590_._238_._peg_._1046 or 1590_._238_._peg_._1414 or 1590_._238_._peg_._1788 or 1590_._238_._peg_._2661 or 1590_._238_._peg_._824

15. L-cystathionine cysteine-lyase (deaminating; 2-oxobutanoate-forming) (rxn00742_c), EC 4.4.1.1
   H2O + Cystathionine => NH3 + L-Cysteine + 2-Oxobutyrate  (cytosol)
   Genes: 1590_._238_._peg_._2772

16. L-serine hydro-lyase (adding hydrogen sulfide, L-cysteine-forming) (rxn05909_c), EC 4.2.1.22
   L-Serine + H+ + H2S <=> H2O + L-Cysteine  (cytosol)
   Genes: 1590_._238_._peg_._2773

17. D-serine ammonia-lyase (rxn00166_c), EC 4.3.1.18
   D-Serine => NH3 + Pyruvate  (cytosol)
   Genes: 1590_._238_._peg_._2233

18. L-serine ammonia-lyase (rxn00165_c), EC 4.2.1.13, 4.3.1.17, 4.3.1.19
   L-Serine => NH3 + Pyruvate  (cytosol)
   Genes: 1590_._238_._peg_._2520 and 1590_._238_._peg_._2521

19. 5,10-Methylenetetrahydrofolate:glycine hydroxymethyltransferase (rxn00692_c), EC 2.1.2.1
   H2O + Glycine + 5-10-Methylenetetrahydrofolate <=> L-Serine + Tetrahydrofolate  (cytosol)
   Genes: 1590_._238_._peg_._942

20. L-serine hydro-lyase [adding 1-C-(indol-3-yl)glycerol 3-phosphate; L-tryptophan and glyceraldehyde-3-phosphate-forming] (rxn01964_c), EC 4.2.1.20
   L-Serine + Indoleglycerol phosphate => H2O + L-Tryptophan + Glyceraldehyde3-phosphate  (cytosol)
   Genes: 1590_._238_._peg_._1053 and 1590_._238_._peg_._1054

21. S-aminomethyldihydrolipoylprotein:(6S)-tetrahydrofolate aminomethyltransferase (ammonia-forming) (rxn06600_c), EC 2.1.2.10
   Tetrahydrofolate + S-Aminomethyldihydrolipoylprotein => NH3 + 5-10-Methylenetetrahydrofolate + Dihydrolipolprotein  (cytosol)
   Genes: 1590_._238_._peg_._2184

Genes: 1590_._238_._peg_._2520, 1590_._238_._peg_._2521, 1590_._238_._peg_._2411, 1590_._238_._peg_._796, 1590_._238_._peg_._2495, 1590_._238_._peg_._1954, 1590_._238_._peg_._942, 1590_._238_._peg_._2047, 1590_._238_._peg_._568, 1590_._238_._peg_._2076, 1590_._238_._peg_._2954, 1590_._238_._peg_._569, 1590_._238_._peg_._1498, 1590_._238_._peg_._1046, 1590_._238_._peg_._1414, 1590_._238_._peg_._1788, 1590_._238_._peg_._2661, 1590_._238_._peg_._824, 1590_._238_._peg_._2218, 1590_._238_._peg_._2773, 1590_._238_._peg_._2245, 1590_._238_._peg_._2736, 1590_._238_._peg_._2184, 1590_._238_._peg_._2772, 1590_._238_._peg_._2233, 1590_._238_._peg_._1053, 1590_._238_._peg_._1054, 1590_._238_._peg_._2737